Methane metabolism in Gardnerella vaginalis
Subsystem of 2702.179 (emmamglass/Gardnerella_Pangenome), a genome-scale metabolic model of Gardnerella vaginalis. It holds 3 reactions and 3 genes.
The model file names no subsystems; reactions are grouped by the subsystem or pathway that their identifiers have in BiGG, VMH, KEGG or MetaCyc, so a group may be only a fragment of its pathway.
Gene identifiers with a prefix, such as gva:HMPREF0424_0114, appear to be sequence matches in KEGG and can belong to other species.

- Glycerone-phosphate + Glyceraldehyde3-phosphate <-> D-fructose-1,6-bisphosphate in the cytosol. Fructose-Bisphosphate Aldolase, Putative (EC 4.1.2.13), encoded by gva:HMPREF0424_0114.
- CO2 + 3 H+ + Reducedferredoxin <-> CO + H2O + Oxidizedferredoxin in the cytosol. carbon-monoxide,water:ferredoxin oxidoreductase (EC 1.2.7.4), encoded by cthm:CFE_0172.
- H4MPT + L-Serine <-> 5,10-Methylenetetrahydromethanopterin + H2O + Glycine in the cytosol. 5,10-methylenetetrahydromethanopterin:glycine hydroxymethyltransferase (EC 2.1.2.-, 2.1.2.1), encoded by emt:CPZ25_004365.

Genes: gva:HMPREF0424_0114, cthm:CFE_0172, emt:CPZ25_004365